One subsystem of 1234380.3 (emmamglass/Bacterial_Pathogens_GENRE_Database), a genome-scale metabolic model of Cutibacterium acnes C1: 6 reactions and 7 genes.
The model file names no subsystems; reactions are grouped by the subsystem or pathway that their identifiers have in BiGG, VMH, KEGG or MetaCyc, so a group may be only a fragment of its pathway.
Gene identifiers with a prefix, such as alr:DS731_08155, appear to be sequence matches in KEGG and can belong to other species.

- S-Adenosyl-L-methionine + Malonyl-CoA <-> Malonyl-CoA methyl ester + S-Adenosyl-homocysteine in the cytosol. S-Adenosyl-L-Methionine:Malonyl-Coa O-Methyltransferase (EC 2.1.1.197), encoded by alr:DS731_08155.
- BIOT + ATP -> Biotinyl-5-AMP + PPi in the cytosol. Biotin:CoA ligase (AMP-forming) (EC 6.2.1.11, 6.3.4.10, 6.3.4.11), encoded by wci:WS105_0555 or pak:HMPREF0675_4757.
- Apo-[carboxylase] + Biotinyl-5-AMP <-> AMP + 2 H+ + Holo-[carboxylase] in the cytosol. Biotinyl-5'-AMP:apo-[carboxylase] ligase (AMP-forming) (EC 6.3.4.10, 6.3.4.11, 6.3.4.15), encoded by wci:WS105_0555 or pak:HMPREF0675_4757.
- Pimeloyl-CoA + L-Alanine + H+ <-> 8-Amino-7-oxononanoate + CoA + CO2 in the cytosol. 6-Carboxyhexanoyl-Coa:L-Alanine C-Carboxyhexanoyltransferase (Decarboxylating) (EC 2.3.1.47), encoded by pak:HMPREF0675_4919.
- 8-Amino-7-oxononanoate + S-Adenosyl-L-methionine <-> S-Adenosyl-4-methylthio-2-oxobutanoate + 7-8-Diaminononanoate in the cytosol. 7,8-diaminonanoate transaminase (EC 2.6.1.62), encoded by pac:PPA0967.
- CO2 + 7-8-Diaminononanoate + ATP -> Dethiobiotin + ADP + Phosphate + 3 H+ in the cytosol. 7,8-Diaminononanoate:carbon-dioxide cyclo-ligase (EC 6.3.3.3), encoded by pac:PPA0968 or sgl:SG1466.

Subsystem: Biotin metabolism